Lysine metabolism in Helicobacter pylori GAMchJs106B
Subsystem of AGORA2 Helicobacter pylori GAMchJs106B, a genome-scale metabolic model of Helicobacter pylori GAMchJs106B, version 2.01. It holds 12 reactions and 16 genes.
Reactions are grouped by the subsystem they have in other AGORA2 strains.

reaction | equation | compartment | EC | gene rule | PMID
Lysine biosynthesis AAA pathway 2/AcetylCoA to Lysine | N2-Acetyl-L-aminoadipyl-delta-phosphate + NADPH → N2-Acetyl-L-aminoadipate semialdehyde + NADP+ + phosphate | cytoplasm | - | HMPREF1431_RS04015 or WP_001970972.1 | -
N2-(D-1-carboxylethyl)-L-lysine:NADP+ oxidoreductase (L-lysine-forming) | H2O + Lysopine + NADP+ ⇌ H+ + L-lysine + NADPH + Pyruvate | cytoplasm | - | HMPREF1431_RS04160 or WP_001971017.1 | -
lysine decarboxylase | H+ + L-lysine → 1,5-Diaminopentane + CO2 | cytoplasm | 4.1.1.18 | WP_001158585.1 or HMPREF1431_RS04660 | -
4-hydroxy-tetrahydrodipicolinate synthase | L-Aspartate 4-semialdehyde + Pyruvate ⇌ 4-hydroxy-tetrahydrodipicolinate + H2O + H+ | cytoplasm | - | 1159059.3.462.peg | -
4-hydroxy-tetrahydrodipicolinate reductase | 4-hydroxy-tetrahydrodipicolinate + H+ + NADH ⇌ H2O + NAD+ + 2,3,4,5-Tetrahydrodipicolinate | cytoplasm | - | 1159059.3.299.peg | -
tetrahydrodipicolinate succinylase | H2O + Succinyl-CoA + 2,3,4,5-Tetrahydrodipicolinate → CoA + N-Succinyl-2-L-amino-6-oxoheptanedioate | cytoplasm | 2.3.1.117 | 1159059.3.205.peg | -
succinyldiaminopimelate transaminase | 2-Oxoglutarate + N-Succinyl-LL-2,6-diaminoheptanedioate ⇌ L-glutamate + N-Succinyl-2-L-amino-6-oxoheptanedioate | cytoplasm | 2.6.1.17 | 1159059.3.207_9.peg | -
N6-(L-1,3-Dicarboxypropyl)-L-lysine:NAD+ oxidoreductase | H2O + NAD+ + L-saccharopinate(1-) ⇌ L-allysine + L-glutamate + H+ + NADH | cytoplasm | - | WP_001947913.1 | -
N-acetyl-L,L-diaminopimelate deacetylase | H2O + N6-Acetyl-LL-2,6-diaminoheptanedioate ⇌ LL-2,6-Diaminoheptanedioate + Acetate | cytoplasm | 3.5.1.47 | 1159059.3.269_17.peg | -
diaminopimelate epimerase | LL-2,6-Diaminoheptanedioate ⇌ meso-2,6-Diaminoheptanedioate | cytoplasm | 5.1.1.7 | HMPREF1431_RS03200 or WP_001970822.1 | -
diaminopimelate decarboxylase | meso-2,6-Diaminoheptanedioate + H+ → CO2 + L-lysine | cytoplasm | 4.1.1.20 | 1159059.3.466_21.peg | -
succinyl-diaminopimelate desuccinylase | H2O + N-Succinyl-LL-2,6-diaminoheptanedioate → LL-2,6-Diaminoheptanedioate + Succinate | cytoplasm | 3.5.1.18 | 1159059.3.1273.peg | -